SRR9220011.asm1 (Gibbons-Lab/2021_microbiome_course_data): Inorganic Ion Transport and Metabolism
Organism: an organism or community that the file does not name
105 reactions and 117 genes.
The model file names no subsystems; reactions are grouped by the subsystem or pathway that their identifiers have in BiGG, VMH, KEGG or MetaCyc, so a group may be only a fragment of its pathway.

- Arsenate + 2 Reduced glutathione + 2 H+ → Arsenite + Oxidized glutathione + H2O in the cytosol. Arsenate reductase (EC 1.20.4.1), encoded by k141_218_38 or (k141_173_179 and k141_217_81).
- Calcium [cytosol] + H+ [periplasm] → Calcium [periplasm] + H+ [cytosol]. Calcium (Ca+2) transport out via proton antiport (periplasm), encoded by k141_68_20.
- Calcium [cytosol] + Sodium [periplasm] ⇌ Calcium [periplasm] + Sodium [cytosol]. Calcium / sodium antiporter (1:1), encoded by k141_57_27.
- 2 Coprogen + Reduced FMN → 2 Coprogen unloaded (no Fe(III)) + 2 Fe2+ + FMN C17H19N4O9P + 2 H+ in the cytosol. Coprogen(Fe(III)) reductase, no gene assigned.
- Coprogen unloaded (no Fe(III)) [cytosol] + H+ [periplasm] → Coprogen unloaded (no Fe(III)) [periplasm] + H+ [cytosol]. Coprogen unloaded secretion, no gene assigned.
- Coprogen unloaded (no Fe(III)) [periplasm] + H+ [periplasm] → Coprogen unloaded (no Fe(III)) [extracellular space] + H+ [cytosol]. Coprogen unloaded secretion (extracellular), no gene assigned.
- Fe2+ [cytosol] + H+ [periplasm] → Fe2+ [periplasm] + H+ [cytosol]. Iron (Fe+2) transport out via proton antiport (periplasm), encoded by k141_3_16.
- ATP [cytosol] + Fe2+ [periplasm] + H2O [cytosol] → ADP [cytosol] + Fe2+ [cytosol] + H+ [cytosol] + Phosphate [cytosol]. Iron (II) transport via ABC system (periplasm), encoded by k141_173_68 or (k141_262_3 and k141_262_4 and k141_262_5 and k141_262_6).
- Fe2+ [periplasm] + H+ [periplasm] → Fe2+ [cytosol] + H+ [cytosol]. Iron (II) transport in via proton symport (periplasm), encoded by k141_137_16.
- Fe2+ [periplasm] → Fe2+ [cytosol]. Iron (+2) transport in via permease (no H+), encoded by k141_38_34.
- 4 Fe2+ + 4 H+ + O2 → 4 Iron (Fe3+) + 2 H2O in the periplasm. Ferroxidase (EC 1.16.3.1), encoded by k141_138_3 or k141_251_14.
- ATP [cytosol] + Iron (Fe3+) [periplasm] + H2O [cytosol] → ADP [cytosol] + Iron (Fe3+) [cytosol] + H+ [cytosol] + Phosphate [cytosol]. Iron (III) transport via ABC system (periplasm to cytoplasm) (EC 3.6.3.30), encoded by k141_58_65 or (k141_135_20 and k141_292_19) or (k141_1_31 and k141_58_65) or (k141_23_43 and k141_292_19).
- 4 Cu+ + 4 H+ + O2 → 4 Copper + 2 H2O in the periplasm. Cuprous Oxidase (Cu+1) (EC 1.16.3), encoded by k141_251_14.
- Copper [periplasm] → Copper [cytosol]. Copper transport in via permease (no H+), encoded by k141_38_34.
- ATP [cytosol] + Copper [cytosol] + H2O [cytosol] → ADP [cytosol] + Copper [periplasm] + H+ [cytosol] + Phosphate [cytosol]. Copper (Cu+2) ABC transporter (periplasm) (EC 3.6.3.4), encoded by k141_173_128 or k141_254_33.
- Hydrogen cyanide + Thiosulfate → H+ + Sulfite + Thiocyanate in the periplasm. Cyanide sulfurtransferase (periplasmic) (EC 2.8.1.1), encoded by k141_274_59 or k141_58_66.
- 2-3-dihydroxybenzoylserine trimer-Fe-III [extracellular space] + H+ [periplasm] → 2-3-dihydroxybenzoylserine trimer-Fe-III [periplasm] + H+ [cytosol]. 23dhbsz3  Fe III import, encoded by (k141_154_8 and k141_193_45 and k141_207_18 and k141_207_19) or (k141_154_8 and k141_207_18 and k141_207_19 and k141_216_22).
- ATP [cytosol] + 2-3-dihydroxybenzoylserine trimer-Fe-III [periplasm] + H2O [cytosol] → ADP [cytosol] + 2-3-dihydroxybenzoylserine trimer-Fe-III [cytosol] + H+ [cytosol] + Phosphate [cytosol]. 23dhbsz3 Fe III transport via ABC system periplasm, encoded by k141_193_36 and k141_193_38 and k141_193_39 and k141_193_40.
- 2 2-3-dihydroxybenzoylserine trimer-Fe-III + NADPH → 2 2-3-dihydroxybenzoylserine trimer + 2 Fe2+ + 3 H+ + NADP+ in the cytosol. Fe(III)-(2,3-dihydroxybenzoylserine)3 reductase via NADPH, encoded by k141_38_9.
- 2-3-dihydroxybenzoylserine trimer + H2O → 2-3-dihydroxybenzoylserine dimer + 2,3-dihydroxybenzoylserine + H+ in the cytosol. 23DHBS polymer hydrolase, encoded by k141_193_44.
- 2-3-dihydroxybenzoylserine dimer + H2O → 2 2,3-dihydroxybenzoylserine + H+ in the cytosol. 23DHBS polymer hydrolase, encoded by k141_193_44.
- FADH2 + 2 2-3-dihydroxybenzoylserine trimer-Fe-III → 2 2-3-dihydroxybenzoylserine trimer + FAD + 2 Fe2+ + 4 H+ in the cytosol. Fe3dhbzs3 Fe III reduction and offloading, encoded by k141_193_44.
- 2 2-3-dihydroxybenzoylserine trimer-Fe-III + Reduced FMN → 2 2-3-dihydroxybenzoylserine trimer + 2 Fe2+ + FMN C17H19N4O9P + 4 H+ in the cytosol. Fe3dhbzs3 Fe III reduction and offloading, encoded by k141_193_44.
- 2 2-3-dihydroxybenzoylserine trimer-Fe-III + Reduced riboflavin → 2 2-3-dihydroxybenzoylserine trimer + 2 Fe2+ + 4 H+ + Riboflavin C17H20N4O6 in the cytosol. Fe3dhbzs3 Fe III reduction and offloading, encoded by k141_193_44.
- Reduced FMN + Isethionic acid + O2 → FMN C17H19N4O9P + Glycolaldehyde + H2O + H+ + Sulfite in the cytosol. FMNH2-dependent monooxygenase (EC 1.14.14.5), encoded by k141_21_27.
- Reduced FMN + Methanesulfonate + O2 → Formaldehyde + FMN C17H19N4O9P + H2O + H+ + Sulfite in the cytosol. FMNH2-dependent monooxygenase (methanesulfonate) (EC 1.14.14.34, 1.14.14.5), encoded by k141_21_27.
- Ethanesulfonate + Reduced FMN + O2 → Acetaldehyde + FMN C17H19N4O9P + H2O + H+ + Sulfite in the cytosol. FMNH2-dependent monooxygenase (ethanesulfonate), encoded by k141_21_27.
- Butanesulfonate + Reduced FMN + O2 → Butanal + FMN C17H19N4O9P + H2O + H+ + Sulfite in the cytosol. FMNH2-dependent monooxygenase (butanesulfonate) (EC 1.14.14.5), encoded by k141_21_27.
- Reduced FMN + O2 + Sulfoacetate → FMN C17H19N4O9P + Glyoxylate + H2O + H+ + Sulfite in the cytosol. FMNH2-dependent monooxygenase (sulfoacetate), encoded by k141_21_27.
- 2 Fe(III)dicitrate + NADPH → 4 Citrate + 2 Fe2+ + H+ + NADP+ in the cytosol. Ferric-dicitrate reductase via nadph, encoded by k141_38_9.
- ATP [cytosol] + Fe(III)dicitrate [periplasm] + H2O [cytosol] → ADP [cytosol] + 2 Citrate [cytosol] + Iron (Fe3+) [cytosol] + H+ [cytosol] + Phosphate [cytosol]. Iron transport from ferric-dicitrate via ABC system (periplasm), encoded by k141_31_18 or (k141_20_33 and k141_20_34) or (k141_31_18 and k141_31_19 and k141_31_20) or (k141_164_4 and k141_164_5 and k141_164_6 and k141_164_7).
- ATP [cytosol] + Ferric 2,3-dihydroxybenzoylserine [periplasm] + H2O [cytosol] → ADP [cytosol] + Ferric 2,3-dihydroxybenzoylserine [cytosol] + H+ [cytosol] + Phosphate [cytosol]. Ferric 2,3-dihydroxybenzoylserine transport via ABC system (periplasm), encoded by k141_193_36 and k141_193_38 and k141_193_39 and k141_193_40.
- Ferric 2,3-dihydroxybenzoylserine → 2,3-dihydroxybenzoylserine + Iron (Fe3+) in the cytosol. Release of Fe(III) from ferric 2,3-dihydroxybenzoylserine, no gene assigned.
- ATP [cytosol] + Fe(III)hydroxamate [periplasm] + H2O [cytosol] → ADP [cytosol] + Fe(III)hydroxamate [cytosol] + H+ [cytosol] + Phosphate [cytosol]. Ferric-dicitrate transport via ABC system (periplasm), encoded by k141_31_18 and k141_31_19 and k141_31_20.
- 2 Fe(III)hydroxamate + Reduced FMN → 2 Fe2+ + 2 Fe(III)hydoxamate, unloaded + FMN C17H19N4O9P + 2 H+ in the cytosol. Fe(III)hydroxamate reductase, no gene assigned.
- Fe(III)hydoxamate, unloaded [cytosol] + H+ [periplasm] → Fe(III)hydoxamate, unloaded [periplasm] + H+ [cytosol]. Fe(III)hydroxamate unloaded secretion, no gene assigned.
- Fe(III)hydoxamate, unloaded [periplasm] + H+ [periplasm] → Fe(III)hydoxamate, unloaded [extracellular space] + H+ [cytosol]. Fe(III)hydroxamate unloaded secretion (extracellular), no gene assigned.
- ATP [cytosol] + Fe-enterobactin [periplasm] + H2O [cytosol] → ADP [cytosol] + Fe-enterobactin [cytosol] + H+ [cytosol] + Phosphate [cytosol]. Fe-enterobactin transport via ABC system (periplasm) (EC 3.6.3.34), encoded by k141_193_36 and k141_193_38 and k141_193_39 and k141_193_40.
- Fe-enterobactin + 3 H2O → 3 2,3-dihydroxybenzoylserine + Iron (Fe3+) + 2 H+ in the cytosol. Enterochelin Esterase (Fe containing), encoded by k141_193_44.
- Fe-enterobactin + H2O + H+ → 2-3-dihydroxybenzoylserine trimer-Fe-III in the cytosol. Enterochelin Esterase (Fe containing), encoded by k141_193_44.
- FADH2 + 2 Fe-enterobactin → 2 Enterochelin + FAD + 2 Fe2+ + 2 H+ in the cytosol. Fe-enterobactin reduction (Fe(III)-unloading), encoded by k141_193_44.
- Enterochelin + 3 H2O → 3 2,3-dihydroxybenzoylserine + 2 H+ in the cytosol. Enterochelin Esterase (EC 3.1.1), encoded by k141_193_44.
- Enterochelin + H2O → 2-3-dihydroxybenzoylserine trimer in the cytosol. Enterobactin hydrolase, encoded by k141_193_44.
- 2 Fe-enterobactin + Reduced FMN → 2 Enterochelin + 2 Fe2+ + FMN C17H19N4O9P + 2 H+ in the cytosol. Fe-enterobactin reduction (Fe(III)-unloading), encoded by k141_193_44.
- 2 Fe-enterobactin + Reduced riboflavin → 2 Enterochelin + 2 Fe2+ + 2 H+ + Riboflavin C17H20N4O6 in the cytosol. Fe-enterobactin reduction (Fe(III)-unloading), encoded by k141_193_44.
- 2 Fe-enterobactin + NADPH → 2 Enterochelin + 2 Fe2+ + H+ + NADP+ in the cytosol. Fe-enterobactin reduction via nadph, encoded by k141_38_9.
- Enterochelin [periplasm] + H+ [periplasm] → Enterochelin [extracellular space] + H+ [cytosol]. Enterochelin transport (secretion periplasm), encoded by k141_38_41.
- ATP [cytosol] + Generic ferrioxamine-Fe-III [periplasm] + H2O [cytosol] → ADP [cytosol] + Generic ferrioxamine-Fe-III [cytosol] + H+ [cytosol] + Phosphate [cytosol]. Ferroxamine transport via ABC system (periplasm), encoded by k141_31_18 or (k141_20_33 and k141_20_34) or (k141_31_18 and k141_31_19 and k141_31_20).
- FADH2 + 2 Generic ferrioxamine-Fe-III → FAD + 2 Fe2+ + 2 Ferroxamine minus Fe(3) + 2 H+ in the cytosol. Ferroxamine reductase, encoded by k141_135_45 or k141_81_89.
- Ferroxamine minus Fe(3) [cytosol] + H+ [periplasm] → Ferroxamine minus Fe(3) [periplasm] + H+ [cytosol]. Ferroxamine (minus Fe3) secretion (to periplasm), no gene assigned.
- Ferroxamine minus Fe(3) [periplasm] + H+ [periplasm] → Ferroxamine minus Fe(3) [extracellular space] + H+ [cytosol]. Ferroxamine (minus Fe3) secretion (to extracellular), no gene assigned.
- 2 Generic ferrioxamine-Fe-III + Reduced FMN → 2 Fe2+ + 2 Ferroxamine minus Fe(3) + FMN C17H19N4O9P + 2 H+ in the cytosol. Ferroxamine reductase, encoded by k141_135_45 or k141_81_89.
- 2 Generic ferrioxamine-Fe-III + Reduced riboflavin → 2 Fe2+ + 2 Ferroxamine minus Fe(3) + 2 H+ + Riboflavin C17H20N4O6 in the cytosol. Ferroxamine reductase, encoded by k141_135_45 or k141_81_89.
- ATP [cytosol] + H2O [cytosol] + Mercury charged 2 [cytosol] → ADP [cytosol] + H+ [cytosol] + Mercury charged 2 [periplasm] + Phosphate [cytosol]. Mercury (Hg+2) ABC transporter (periplasm), encoded by k141_173_128.
- H+ [periplasm] + Mercury charged 2 [cytosol] → H+ [cytosol] + Mercury charged 2 [periplasm]. Mercury (Hg+2) transport out via proton antiport (periplasm), encoded by k141_3_16.
- Magnesium [periplasm] → Magnesium [cytosol]. Magnesium (+2) transport in via diffusion, encoded by k141_274_85 or k141_81_50.
- ATP [cytosol] + H2O [cytosol] + Magnesium [periplasm] → ADP [cytosol] + H+ [cytosol] + Magnesium [cytosol] + Phosphate [cytosol]. Magnesium (Mg+2) ABC transporter (ubtake, periplasm) (EC 3.6.3.2), encoded by k141_221_12 or k141_223_9.
- ATP [cytosol] + H2O [cytosol] + Molybdate [periplasm] → ADP [cytosol] + H+ [cytosol] + Molybdate [cytosol] + Phosphate [cytosol]. Molybdate transport via ABC system (periplasm) (EC 3.6.3.29), encoded by k141_9_118 or (k141_9_117 and k141_9_118) or (k141_292_19 and k141_292_20 and k141_292_21) or (k141_9_117 and k141_9_118 and k141_9_119) or (k141_292_19 and k141_292_20 and k141_292_21 and k141_292_22) or (k141_292_19 and k141_292_20 and k141_292_21 and k141_3_19).
- Nitrous oxide [periplasm] ⇌ Nitrous oxide [cytosol]. Nitrious oxide transport (diffusion), spontaneous (no gene).
- 3 H+ [periplasm] + 2 Sodium [cytosol] → 3 H+ [cytosol] + 2 Sodium [periplasm]. Sodium proton antiporter (H:NA is 1.5) (periplasm), encoded by k141_20_18.
- 2 H+ [periplasm] + Sodium [cytosol] → 2 H+ [cytosol] + Sodium [periplasm]. Sodium proton antiporter (H:NA is 2) (periplasm), encoded by k141_23_95.
- H+ [periplasm] + Sodium [cytosol] → H+ [cytosol] + Sodium [periplasm]. Sodium transport out via proton antiport (cytoplasm to periplasm), encoded by k141_106_118 or k141_173_13 or k141_20_25 or k141_259_2 or k141_68_20 or k141_9_35.
- Ammonium [periplasm] ⇌ Ammonium [cytosol]. Ammonia reversible transport (periplasm), encoded by k141_237_10 (can also be spontaneous).
- Nitric oxide [periplasm] ⇌ Nitric oxide [cytosol]. NO transport (diffusion), spontaneous (no gene).
- O2 [periplasm] ⇌ O2 [cytosol]. O2 transport via diffusion (periplasm), spontaneous (no gene).
- H+ [periplasm] + Phosphate [periplasm] → H+ [cytosol] + Phosphate [cytosol]. Phosphate reversible transport via symport (periplasm), encoded by k141_173_158 or k141_207_2.
- Phosphate [cytosol] → Phosphate [periplasm]. Phosphate export via facillated diffusion (periplasm), encoded by k141_78_9.
- ATP [cytosol] + H2O [cytosol] + Phosphate [periplasm] → ADP [cytosol] + H+ [cytosol] + 2 Phosphate [cytosol]. Phosphate transport via ABC system (uptake, periplasm) (EC 3.6.3.27), encoded by (k141_25_24 and k141_25_25 and k141_25_26) or (k141_25_23 and k141_25_24 and k141_25_25 and k141_25_26) or (k141_173_86 and k141_25_23 and k141_25_24 and k141_25_25 and k141_25_26).
- ATP [cytosol] + H2O [cytosol] + Salmochelin-S4-Fe-III [periplasm] → ADP [cytosol] + H+ [cytosol] + Phosphate [cytosol] + Salmochelin-S4-Fe-III [cytosol]. Salmochelin S4 Fe III transport via ABC system periplasm, encoded by k141_193_36 and k141_193_38 and k141_193_39 and k141_193_40.
- Reduced FMN + 2 Salmochelin-S4-Fe-III → 2 Fe2+ + FMN C17H19N4O9P + 4 H+ + 2 Salmochelin-S4 in the cytosol. Salmochelin S4 Fe III reduction Fe III unloading, no gene assigned.
- H+ [periplasm] + Salmochelin-S4 [periplasm] → H+ [cytosol] + Salmochelin-S4 [extracellular space]. Salmochelin S4 transport secretion periplasm, no gene assigned.
- Selenite [extracellular space] ⇌ Selenite [cytosol]. Selenite transport via diffusion, cytosol, no gene assigned.
- ATP [cytosol] + H2O [cytosol] + Selenate [periplasm] → ADP [cytosol] + H+ [cytosol] + Phosphate [cytosol] + Selenate [cytosol]. Selenatenate transport via ABC system (periplasm), encoded by (k141_21_25 and k141_21_26 and k141_21_28) or (k141_245_20 and k141_245_21 and k141_245_22) or (k141_292_19 and k141_292_21 and k141_3_19) or (k141_292_19 and k141_292_20 and k141_292_21 and k141_292_22) or (k141_292_19 and k141_292_20 and k141_292_21 and k141_3_19).
- Menaquinol 8 + Selenate → H2O + Menaquinone 8 + Selenite in the cytosol. Selenate reductase, encoded by k141_240_5 or (k141_129_22 and k141_129_23) or (k141_129_22 and k141_129_23 and k141_129_24 and k141_129_25).
- 2 H+ [periplasm] + Selenate [periplasm] → 2 H+ [cytosol] + Selenate [cytosol]. Selenate transport via proton symport (periplasm), encoded by k141_292_19 and k141_292_20 and k141_292_21 and k141_292_22.
- ATP [cytosol] + H2O [cytosol] + Selenite [periplasm] → ADP [cytosol] + H+ [cytosol] + Phosphate [cytosol] + Selenite [cytosol]. Selenite ABC transporter (periplasm), encoded by (k141_292_19 and k141_292_20 and k141_292_21 and k141_292_22) or (k141_292_19 and k141_292_20 and k141_292_21 and k141_3_19).
- H+ [periplasm] + Selenite [periplasm] → H+ [cytosol] + Selenite [cytosol]. Selenite transport via proton symport (periplasm), encoded by k141_292_19 and k141_292_20 and k141_292_21 and k141_292_22.
- H+ [periplasm] + Sulfate [periplasm] → H+ [cytosol] + Sulfate [cytosol]. Sulfate transport in via proton symport (periplasm to cytoplasm), encoded by k141_189_11 or k141_292_11.
- ATP [cytosol] + H2O [cytosol] + Sulfate [periplasm] → ADP [cytosol] + H+ [cytosol] + Phosphate [cytosol] + Sulfate [cytosol]. Sulfate transport via ABC system (periplasm) (EC 3.6.3.25), encoded by (k141_292_19 and k141_292_20 and k141_292_21) or (k141_9_117 and k141_9_118 and k141_9_119) or (k141_292_19 and k141_292_20 and k141_292_21 and k141_292_22) or (k141_292_19 and k141_292_20 and k141_292_21 and k141_3_19).
- ATP [cytosol] + H2O [cytosol] + Thiosulfate [periplasm] → ADP [cytosol] + H+ [cytosol] + Phosphate [cytosol] + Thiosulfate [cytosol]. Thiosulfate transport via ABC system (periplasm) (EC 3.6.3.25), encoded by (k141_292_19 and k141_292_20 and k141_292_21) or (k141_292_19 and k141_292_20 and k141_292_21 and k141_292_22) or (k141_292_19 and k141_292_20 and k141_292_21 and k141_3_19).
- ATP [cytosol] + Cadmium [cytosol] + H2O [cytosol] → ADP [cytosol] + Cadmium [periplasm] + H+ [cytosol] + Phosphate [cytosol]. Cadmium (Cd+2) ABC transporter (periplasm) (EC 3.6.3.3, 3.6.3.46), encoded by k141_173_128.
- Cadmium [periplasm] → Cadmium [cytosol]. Cadmium (+2) transport in via permease (no H+), encoded by k141_38_34.
- Cadmium [cytosol] + H+ [periplasm] → Cadmium [periplasm] + H+ [cytosol]. Cadmium (Cd+2) transport out via proton antiport (periplasm), encoded by k141_3_16 or k141_9_130.
- 2 Chloride [cytosol] + H+ [periplasm] → 2 Chloride [periplasm] + H+ [cytosol]. Chloride transport out via proton antiport (2:1) (periplasm), encoded by k141_129_20 or k141_31_22.
- Chloride [periplasm] → Chloride [cytosol]. Chloride ion transport in via diffusion (periplasm), encoded by k141_129_20.
- ATP [cytosol] + Co2+ [cytosol] + H2O [cytosol] → ADP [cytosol] + Co2+ [periplasm] + H+ [cytosol] + Phosphate [cytosol]. Cobalt (Co+2) ABC transporter (periplasm), encoded by k141_173_128 or (k141_226_14 and k141_270_10).
- Co2+ [periplasm] → Co2+ [cytosol]. Cobalt transport in via permease (no H+), encoded by k141_274_85 or k141_38_34 or k141_81_50.
- Co2+ [cytosol] + H+ [periplasm] → Co2+ [periplasm] + H+ [cytosol]. Cobalt (Co+2) transport out via proton antiport (periplasm), encoded by k141_3_16 or k141_9_130.
- ATP [cytosol] + Co2+ [periplasm] + H2O [cytosol] → ADP [cytosol] + Co2+ [cytosol] + H+ [cytosol] + Phosphate [cytosol]. Cobalt II transport via ABC system periplasm I, encoded by k141_106_10 or k141_270_10 or (k141_226_14 and k141_270_10).
- ATP [cytosol] + H2O [cytosol] + Potassium [periplasm] → ADP [cytosol] + H+ [cytosol] + Potassium [cytosol] + Phosphate [cytosol]. Potassium ABC transporter (periplasm) (EC 3.6.3.10, 3.6.3.12), encoded by (k141_252_48 and k141_252_49 and k141_252_50) or (k141_252_47 and k141_252_48 and k141_252_49 and k141_252_50).
- H+ [periplasm] + Potassium [cytosol] → H+ [cytosol] + Potassium [periplasm]. Potassium transport out via proton antiport (periplasm), encoded by k141_106_90 or k141_173_13 or k141_20_25 or k141_23_64 or k141_259_2 or k141_68_20 or k141_9_35.
- H+ [periplasm] + Potassium [periplasm] → H+ [cytosol] + Potassium [cytosol]. Potassium transport in via proton symport (periplasm), encoded by k141_132_3 or k141_138_37 or k141_69_1 or (k141_138_37 and k141_274_42) or (k141_138_37 and k141_81_94) or (k141_138_37 and k141_274_42 and k141_81_94).
- H+ [periplasm] + Manganese [cytosol] → H+ [cytosol] + Manganese [periplasm]. Manganese (Mn+2) transport out via proton antiport (periplasm), encoded by k141_3_16 or k141_9_130.
- Manganese [periplasm] → Manganese [cytosol]. Manganese transport in via permease (no H+), encoded by k141_38_34.
- ATP [cytosol] + H2O [cytosol] + Manganese [periplasm] → ADP [cytosol] + H+ [cytosol] + Manganese [cytosol] + Phosphate [cytosol]. Manganese Mn2 transport via ABC system periplasm (EC 3.6.3.35), encoded by k141_235_33 or (k141_235_34 and k141_262_4) or (k141_262_3 and k141_262_4 and k141_262_5) or (k141_262_3 and k141_262_4 and k141_262_5 and k141_262_6).
- ATP [cytosol] + H2O [cytosol] + Nickel [cytosol] → ADP [cytosol] + H+ [cytosol] + Nickel [periplasm] + Phosphate [cytosol]. Nickle (Ni+2) ABC transporter (periplasm) (EC 3.6.3.24), encoded by k141_173_128 or k141_173_139 or k141_173_140.
- Nickel [periplasm] → Nickel [cytosol]. Nickel (+2) transport in via permease (no H+), encoded by k141_274_85 or k141_81_50.
- H+ [periplasm] + Nickel [cytosol] → H+ [cytosol] + Nickel [periplasm]. Nickle (Ni+2) transport out via proton antiport (periplasm), encoded by k141_3_16 or k141_9_130.
- ATP [cytosol] + H2O [cytosol] + Nickel [periplasm] → ADP [cytosol] + H+ [cytosol] + Nickel [cytosol] + Phosphate [cytosol]. Nickel transport via ABC system (uptake, periplasm) (EC 3.6.3.24), encoded by k141_173_136 or k141_223_9 or (k141_226_14 and k141_270_10) or (k141_173_136 and k141_173_137 and k141_173_138 and k141_173_139 and k141_173_140).
- H+ [periplasm] + Nitrite [periplasm] → H+ [cytosol] + Nitrite [cytosol]. Nitrite transport in via proton symport, reversible (periplasm), encoded by k141_173_30 or k141_200_5 or k141_219_13 or k141_68_12.
- Nitrite [cytosol] + Nitrate [periplasm] → Nitrite [periplasm] + Nitrate [cytosol]. Nitrate transport in via nitrite antiport (periplasm), encoded by k141_200_5 or k141_68_12.
- ATP [cytosol] + H2O [cytosol] + Zinc [cytosol] → ADP [cytosol] + H+ [cytosol] + Phosphate [cytosol] + Zinc [periplasm]. Zinc (Zn+2) ABC transporter, efflux (periplasm) (EC 3.6.3.5), encoded by k141_173_128.
- Zinc [periplasm] → Zinc [cytosol]. Zinc transport in via permease (no H+), encoded by k141_38_34.
- H+ [periplasm] + Zinc [cytosol] → H+ [cytosol] + Zinc [periplasm]. Zinc (Zn+2) transport out via proton antiport (periplasm), encoded by k141_3_16 or k141_9_130.
- ATP [cytosol] + H2O [cytosol] + Zinc [periplasm] → ADP [cytosol] + H+ [cytosol] + Phosphate [cytosol] + Zinc [cytosol]. Zinc (Zn+2) transport via ABC system (periplasm) (EC 3.6.3.5), encoded by k141_235_33 or (k141_235_32 and k141_235_34) or (k141_235_34 and k141_262_4) or (k141_235_32 and k141_235_33 and k141_235_34).

Genes: k141_218_38, k141_173_179, k141_217_81, k141_68_20, k141_57_27, k141_173_128, k141_3_16, k141_9_130, k141_38_34, k141_129_20, k141_31_22, k141_226_14, k141_270_10, k141_274_85, k141_81_50, k141_251_14, k141_254_33, k141_274_59, k141_58_66, k141_106_10, k141_193_36, k141_193_38, k141_193_39, k141_193_40, k141_154_8, k141_193_45, k141_207_18, k141_207_19, k141_216_22, k141_193_44, k141_21_27, k141_173_68, k141_262_3, k141_262_4, k141_262_5, k141_262_6, k141_137_16, k141_38_9, k141_31_18, k141_20_33, k141_20_34, k141_31_19, k141_31_20, k141_164_4, k141_164_5, k141_164_6, k141_164_7, k141_58_65, k141_135_20, k141_292_19, k141_1_31, k141_23_43, k141_38_41, k141_135_45, k141_81_89, k141_138_3, k141_252_48, k141_252_49, k141_252_50, k141_252_47, k141_132_3, k141_138_37, k141_69_1, k141_274_42, k141_81_94, k141_106_90, k141_173_13, k141_20_25, k141_23_64, k141_259_2, k141_9_35, k141_221_12, k141_223_9, k141_235_33, k141_235_34, k141_9_118, k141_9_117, k141_292_20, k141_292_21, k141_9_119, k141_292_22, k141_3_19, k141_20_18, k141_23_95, k141_106_118, k141_237_10, k141_173_139, k141_173_140, k141_173_136, k141_173_137, k141_173_138, k141_173_30, k141_200_5, k141_219_13, k141_68_12, k141_173_158, k141_207_2, k141_78_9, k141_25_24, k141_25_25, k141_25_26, k141_25_23, k141_173_86, k141_240_5, k141_129_22, k141_129_23, k141_129_24, k141_129_25, k141_21_25, k141_21_26, k141_21_28, k141_245_20, k141_245_21, k141_245_22, k141_189_11, k141_292_11, k141_235_32